De Novo Triacylglycerol Biosynthesis TG(14:0/16:1(9Z)/18:1(9Z)) (SMP0016420, PW017295)

Organism: Homo sapiens
Category: Metabolic

Summary
A triglyceride (TG, triacylglycerol, TAG, or triacylglyceride) is an ester derived from glycerol and three fatty acids. Triglycerides are the main constituents of body fat in humans and other animals, as well as vegetable fat. They are also present in the blood to enable the bidirectional transference of adipose fat and blood glucose from the liver, and are a major component of human skin oils. (Wikipedia) De novo biosynthesis of triglycerides is also known as the phosphatidic acid pathway, and it is mainly associated with the liver and adipose tissue. All membrane-localized enzymes are coloured dark green in the image. First, dihydroxyacetone phosphate (or glycerone phosphate) from glycolysis is used by the cytosolic enzyme glycerol-3-phosphate dehydrogenase [NAD(+)] to synthesize sn-glycerol 3-phosphate. Second, the mitochondrial outer membrane enzyme glycerol-3-phosphate acyltransferase esterifies an acyl-group to the sn-1 position of sn-glycerol 3-phosphate to form 1-acyl-sn-glycerol 3-phosphate (lysophosphatidic acid or LPA). The next three steps are localized to the endoplasmic reticulum membrane. The enzyme 1-acyl-sn-glycerol-3-phosphate acyltransferase converts LPA into phosphatidic acid (1,2-diacyl-sn-glycerol 3-phosphate) by esterifying an acyl-group to the sn-2 position of the glycerol backbone. Next, magnesium-dependent phosphatidate phosphatase catalyzes the conversion of phosphatidic acid into diacylglycerol. Last, the enzyme diacylglycerol O-acyltransferase synthesizes triacylglycerol from diacylglycerol and a fatty acyl-CoA.

Steps
1. NADH + Dihydroxyacetone phosphate + Hydrogen Ion => NAD + Glycerol 3-phosphate; enzyme: Glycerol-3-phosphate dehydrogenase [NAD(+)], cytoplasmic (GPD1)
2. Tetradecanoyl-CoA + Glycerol 3-phosphate => Coenzyme A + LPA(14:0/0:0); enzyme: Glycerol-3-phosphate acyltransferase 1, mitochondrial (GPAM)
3. LPA(14:0/0:0) + Palmitoleyl-CoA => Coenzyme A + PA(14:0/16:1(9Z)); enzyme: 1-acyl-sn-glycerol-3-phosphate acyltransferase alpha (AGPAT1)
4. Water + PA(14:0/16:1(9Z)) => DG(14:0/16:1(9Z)/0:0) + Phosphate; enzyme: Phosphatidate phosphatase LPIN1 (LPIN1)
5. Oleoyl-CoA + DG(14:0/16:1(9Z)/0:0) => Coenzyme A + TG(14:0/16:1(9Z)/18:1(9Z)); enzyme: Diacylglycerol O-acyltransferase 1 (DGAT1)

Linked pathways
Glycolysis via Dihydroxyacetone phosphate

Proteins
Glycerol-3-phosphate acyltransferase 1, mitochondrial (GPAM, Q9HCL2); Glycerol-3-phosphate dehydrogenase [NAD(+)], cytoplasmic (GPD1, P21695); 1-acyl-sn-glycerol-3-phosphate acyltransferase alpha (AGPAT1, Q99943); Diacylglycerol O-acyltransferase 1 (DGAT1, O75907); Phosphatidate phosphatase LPIN1 (LPIN1, Q14693)

Metabolites
Coenzyme A; DG(14:0/16:1(9Z)/0:0); Dihydroxyacetone phosphate; Glycerol 3-phosphate; Hydrogen Ion; LPA(14:0/0:0); NAD; NADH; Oleoyl-CoA; PA(14:0/16:1(9Z)); Palmitoleyl-CoA; Phosphate; TG(14:0/16:1(9Z)/18:1(9Z)); Tetradecanoyl-CoA; Water

References
PMID 18238778, PMID 21873652, PMID 16214399, PMID 8944226, PMID 24549054, PMID 7772607, PMID 14702039, PMID 17974005